P1_G12 (Mvgnu/glyclact): Alternate Carbon Metabolism (part 2 of 2)
Organism: an organism or community that the file does not name
209 reactions and 227 genes.
The model file names no subsystems; reactions are grouped by the subsystem or pathway that their identifiers have in BiGG, VMH, KEGG or MetaCyc, so a group may be only a fragment of its pathway.

108. Cinnamate dioxygenase (CINNDO), EC 1.14.12.19
   Trans-Cinnamate + H+ + Nicotinamide adenine dinucleotide - reduced + O2 => Cis-3-(3-carboxyethenyl)-3,5-cyclohexadiene-1,2-diol + Nicotinamide adenine dinucleotide  (cytosol)
   Genes: KJGGLKMO_03998 and KJGGLKMO_03999 and KJGGLKMO_04000 and KJGGLKMO_04002

109. 2,3-dihydroxycinnamate dehydrogenase (DHCIND), EC 1.3.1.87
   Cis-3-(3-carboxyethenyl)-3,5-cyclohexadiene-1,2-diol + Nicotinamide adenine dinucleotide => 2,3-dihydroxicinnamic acid + H+ + Nicotinamide adenine dinucleotide - reduced  (cytosol)
   Genes: KJGGLKMO_04001

110. Cytidine hydrolase (CYTDH), EC 3.2.2.3, 3.2.2.8
   Cytidine + H2O => Cytosine + D-Ribose  (cytosol)
   Genes: KJGGLKMO_02073 or KJGGLKMO_03550

111. 2-Deoxy-5-Keto-D-gluconate kinase (D5KGK), EC 2.7.1.92
   ATP + 2-Deoxy-5-keto-D-gluconic acid => ADP + 2-Deoxy-5-keto-D-gluconic acid 6-phosphate + H+  (cytosol)
   Genes: KJGGLKMO_04382 or KJGGLKMO_04384

112. 2-Deoxy-5-keto-D-gluconate 6-phosphate aldolase (D5KGPA), EC 4.1.2.29
   2-Deoxy-5-keto-D-gluconic acid 6-phosphate => Dihydroxyacetone phosphate + Malonate semialdehyde  (cytosol)

113. 2,3-diaminopropionate amonnia lyase (DAPAL), EC 4.3.1.15
   2,3-diaminopropionate + H2O + H+ => 2 Ammonium + Pyruvate  (cytosol)
   Genes: KJGGLKMO_04404

114. Diacetylchitobiose-6-phosphate hydrolase (DC6PH)
   Diacetylchitobiose-6-phosphate + H2O => N-Acetyl-D-glucosamine 6-phosphate + N-Acetyl-D-glucosamine  (cytosol)
   Genes: KJGGLKMO_00234

115. 2,5-diketo-D-gluconate reductase (DKGLCNR1)
   2,5-diketo-D-gluconate + H+ + Nicotinamide adenine dinucleotide phosphate - reduced => 2-Dehydro-L-gulonate + Nicotinamide adenine dinucleotide phosphate  (cytosol)
   Genes: KJGGLKMO_01620 or KJGGLKMO_02419

116. 2-Dehydro-L-gulonate reductase to gluconate (NADH) (2DGULRGx)
   2-Dehydro-L-gulonate + H+ + Nicotinamide adenine dinucleotide - reduced => D-Gluconate + Nicotinamide adenine dinucleotide  (cytosol)
   Genes: KJGGLKMO_02776

117. 2-Dehydro-L-gulonate reductase to gluconate (NADPH) (2DGULRGy)
   2-Dehydro-L-gulonate + H+ + Nicotinamide adenine dinucleotide phosphate - reduced => D-Gluconate + Nicotinamide adenine dinucleotide phosphate  (cytosol)
   Genes: KJGGLKMO_02776

118. 2-dehydro-L-gulonate reductase (NADH) (2DGULRx)
   2-Dehydro-L-gulonate + H+ + Nicotinamide adenine dinucleotide - reduced => L-Idonate + Nicotinamide adenine dinucleotide  (cytosol)
   Genes: KJGGLKMO_02776

119. 2-dehydro-L-gulonate reductase (NADPH) (2DGULRy)
   2-Dehydro-L-gulonate + H+ + Nicotinamide adenine dinucleotide phosphate - reduced => L-Idonate + Nicotinamide adenine dinucleotide phosphate  (cytosol)
   Genes: KJGGLKMO_02776

120. 2,5-diketo-D-gluconate reductase (NADH) (DKGLCNR2x)
   2,5-diketo-D-gluconate + H+ + Nicotinamide adenine dinucleotide - reduced => 5-Dehydro-D-gluconate + Nicotinamide adenine dinucleotide  (cytosol)
   Genes: KJGGLKMO_02776

121. 2,5-diketo-D-gluconate reductase (NADPH) (DKGLCNR2y), EC 1.1.1.215
   2,5-diketo-D-gluconate + H+ + Nicotinamide adenine dinucleotide phosphate - reduced => 5-Dehydro-D-gluconate + Nicotinamide adenine dinucleotide phosphate  (cytosol)
   Genes: KJGGLKMO_02776

122. Deoxyribokinase (DRBK), EC 2.7.1.15
   ATP + Deoxyribose => 2-Deoxy-D-ribose 5-phosphate + ADP + H+  (cytosol)
   Genes: KJGGLKMO_02620 or KJGGLKMO_02876

123. Deoxyribose-phosphate aldolase (DRPA), EC 4.1.2.4
   2-Deoxy-D-ribose 5-phosphate => Acetaldehyde + Glyceraldehyde 3-phosphate  (cytosol)
   Genes: KJGGLKMO_03596

124. Phosphopentomutase 2 (deoxyribose) (PPM2), EC 5.4.2.7
   2-Deoxy-D-ribose 1-phosphate <=> 2-Deoxy-D-ribose 5-phosphate  (cytosol)
   Genes: KJGGLKMO_03594

125. D(-)-tartrate dehydratase (DTARTD), EC 4.2.1.81
   D-tartrate => H2O + Oxaloacetate  (cytosol)
   Genes: KJGGLKMO_00478 or KJGGLKMO_02181 or KJGGLKMO_04338

126. D-fructose 1-phosphate phosphatase (F1PP)
   D-Fructose 1-phosphate + H2O => D-Fructose + Phosphate  (cytosol)
   Genes: KJGGLKMO_01533 or KJGGLKMO_02590 or KJGGLKMO_03144 or KJGGLKMO_04467

127. L-fucose isomerase (FCI), EC 5.3.1.3
   L-Fucose <=> L-fuculose  (cytosol)
   Genes: KJGGLKMO_02213

128. L-fuculokinase (FCLK), EC 2.7.1.51
   ATP + L-fuculose => ADP + L-Fuculose 1-phosphate + H+  (cytosol)
   Genes: KJGGLKMO_02214

129. Beta-fructofuranosidase (FFSD), EC 3.2.1.26
   H2O + Sucrose 6-phosphate => D-Fructose + D-Glucose 6-phosphate  (cytosol)
   Genes: KJGGLKMO_00867 or KJGGLKMO_04811

130. Fructose-1-phosphate kinase (FRUK), EC 2.7.1.56
   ATP + D-Fructose 1-phosphate => ADP + D-Fructose 1,6-bisphosphate + H+  (cytosol)
   Genes: KJGGLKMO_01420

131. Fructoselysine Kinase (FRULYSK)
   ATP + Fructoselysine => ADP + Fructoselysine Phosphate + H+  (cytosol)

132. Glycerol-2-phosphate phosphatase (G2PP), EC 3.1.3.19
   Glycerol 2-phosphate + H2O => Glycerol + Phosphate  (cytosol)
   Genes: KJGGLKMO_03981

133. Glycerol 2-phosphate phosphatase (periplasmic) (G2PPpp), EC 3.1.3.19
   Glycerol 2-phosphate + H2O => Glycerol + Phosphate  (periplasm)
   Genes: KJGGLKMO_01781 or KJGGLKMO_04260

134. Galactarate dehydratase (GALCTD), EC 4.2.1.42
   D-Galactarate => 5-Dehydro-4-deoxy-D-glucarate + H2O  (cytosol)
   Genes: KJGGLKMO_04055

135. 5-dehydro-4-deoxyglucarate aldolase (GLCRAL), EC 4.1.2.20
   5-Dehydro-4-deoxy-D-glucarate => 2-Hydroxy-3-oxopropanoate + Pyruvate  (cytosol)
   Genes: KJGGLKMO_04052

136. Hydroxypyruvate isomerase (HPYRI), EC 5.3.1.22
   Hydroxypyruvate <=> 2-Hydroxy-3-oxopropanoate  (cytosol)
   Genes: KJGGLKMO_00751 or KJGGLKMO_01926

137. Tartronate semialdehyde reductase (TRSARr), EC 1.1.1.60
   2-Hydroxy-3-oxopropanoate + H+ + Nicotinamide adenine dinucleotide - reduced <=> (R)-Glycerate + Nicotinamide adenine dinucleotide  (cytosol)
   Genes: KJGGLKMO_01927 or KJGGLKMO_04051

138. L-galactonate oxidoreductase (GALCTLO), EC 1.1.1.
   L-Galactonate + Nicotinamide adenine dinucleotide => H+ + Nicotinamide adenine dinucleotide - reduced + D-Tagaturonate  (cytosol)
   Genes: KJGGLKMO_03624

139. Glucuronate isomerase (D-galacturonate) (GUI2), EC 5.3.1.12
   D-Galacturonate <=> D-Tagaturonate  (cytosol)
   Genes: KJGGLKMO_02517

140. Tagaturonate reductase (TAGURr), EC 1.1.1.58
   D-Altronate + Nicotinamide adenine dinucleotide <=> H+ + Nicotinamide adenine dinucleotide - reduced + D-Tagaturonate  (cytosol)
   Genes: KJGGLKMO_00549

141. Galactonate dehydratase (GALCTND), EC 4.2.1.140, 4.2.1.6
   D-Galactonate => 2-Dehydro-3-deoxy-D-galactonate + H2O  (cytosol)
   Genes: KJGGLKMO_00520

142. 2-dehydro-3-deoxygalactonokinase (DDGALK), EC 2.7.1.178, 2.7.1.58
   2-Dehydro-3-deoxy-D-galactonate + ATP => 2-Dehydro-3-deoxy-D-galactonate 6-phosphate + ADP + H+  (cytosol)

143. Aldose-1-epimerase (GALM2pp), EC 5.1.3.3
   Beta D-Galactose => D-Galactose  (periplasm)
   Genes: KJGGLKMO_03071

144. A-galactosidase (melibiose) (GALS3), EC 3.2.1.22
   H2O + Melibiose => D-Galactose + D-Glucose  (cytosol)
   Genes: KJGGLKMO_01799 or KJGGLKMO_04334

145. Galactokinase (GALKr), EC 2.7.1.6
   ATP + D-Galactose <=> ADP + Alpha-D-Galactose 1-phosphate + H+  (cytosol)
   Genes: KJGGLKMO_01269 or KJGGLKMO_03072

146. Glucarate dehydratase (GLCRD), EC 4.2.1.40
   D-Glucarate => 5-Dehydro-4-deoxy-D-glucarate + H2O  (cytosol)
   Genes: KJGGLKMO_02193 or KJGGLKMO_02194

147. Galactitol-1-phosphate dehydrogenase (GLTPD), EC 1.1.1.251
   Galactitol 1-phosphate + Nicotinamide adenine dinucleotide <=> H+ + Nicotinamide adenine dinucleotide - reduced + D-Tagatose 6-phosphate  (cytosol)
   Genes: KJGGLKMO_00194

148. Phosphofructokinase (PFK_2), EC 2.7.1.11, 2.7.1.144, 2.7.1.56
   ATP + D-Tagatose 6-phosphate => ADP + H+ + D-Tagatose 1,6-biphosphate  (cytosol)
   Genes: KJGGLKMO_00244 or KJGGLKMO_04520

149. L-gulonate reductase (GULNLR), EC 1.1.1.380
   L-gulonate + 2 Nicotinamide adenine dinucleotide => D-Fructuronate + 2 Nicotinamide adenine dinucleotide - reduced  (cytosol)

150. Glucuronate isomerase (D-glucuronate) (GUI1), EC 5.3.1.12
   D-Glucuronate <=> D-Fructuronate  (cytosol)
   Genes: KJGGLKMO_02517

151. Mannonate oxidoreductase (MANAO), EC 1.1.1.57
   D-Mannonate + Nicotinamide adenine dinucleotide <=> D-Fructuronate + H+ + Nicotinamide adenine dinucleotide - reduced  (cytosol)
   Genes: KJGGLKMO_00522 or KJGGLKMO_01430 or KJGGLKMO_03652

152. 3-phosphohydroxypyruvate phosphatase (HPYRP)
   3-Phosphohydroxypyruvate + H2O => Hydroxypyruvate + Phosphate  (cytosol)
   Genes: KJGGLKMO_00921

153. Hydroxypyruvate reductase (NADH) (HPYRRx), EC 1.1.1.26, 1.1.1.29, 1.1.1.81
   H+ + Hydroxypyruvate + Nicotinamide adenine dinucleotide - reduced => (R)-Glycerate + Nicotinamide adenine dinucleotide  (cytosol)
   Genes: KJGGLKMO_00002 or KJGGLKMO_02776

154. Hydroxypyruvate reductase (NADPH) (HPYRRy), EC 1.1.1.79, 1.1.1.81
   H+ + Hydroxypyruvate + Nicotinamide adenine dinucleotide phosphate - reduced => (R)-Glycerate + Nicotinamide adenine dinucleotide phosphate  (cytosol)
   Genes: KJGGLKMO_00002 or KJGGLKMO_02776

155. Ketoinositol reductase (INOSR)
   2-Inosose + H+ + Nicotinamide adenine dinucleotide phosphate - reduced => Myo-Inositol + Nicotinamide adenine dinucleotide phosphate  (cytosol)
   Genes: KJGGLKMO_02880 or KJGGLKMO_04389

156. B-galactosidase (LACZ), EC 3.2.1.108, 3.2.1.23
   H2O + Lactose => D-Galactose + D-Glucose  (cytosol)
   Genes: KJGGLKMO_01740 or KJGGLKMO_02504

157. B-galactosidase (LACZpp), EC 3.2.1.108, 3.2.1.23
   H2O + Lactose => D-Galactose + D-Glucose  (periplasm)
   Genes: KJGGLKMO_01374

158. Lyxose isomerase (LYXI), EC 5.3.1.-
   L-Lyxose => L-Xylulose  (cytosol)
   Genes: KJGGLKMO_04538

159. L-xylulokinase (XYLK2), EC 2.7.1.53
   ATP + L-Xylulose => ADP + H+ + L-Xylulose 5-phosphate  (cytosol)
   Genes: KJGGLKMO_02752 or KJGGLKMO_03515

160. Malate decarboxylating oxidoreductase (decarboxylating) (MALDDH), EC 1.1.1.83
   D-Malate + Nicotinamide adenine dinucleotide => CO2 + Nicotinamide adenine dinucleotide - reduced + Pyruvate  (cytosol)
   Genes: KJGGLKMO_00911

161. 2-O-alpha-mannosyl-6-phosphate-D-glycerate hydrolase (MANPGH), EC 3.2.1.170
   H2O + 2(alpha-D-Mannosyl-6-phosphate)-D-glycerate => (R)-Glycerate + D-Mannose 6-phosphate  (cytosol)
   Genes: KJGGLKMO_03714

162. Mannose 6-phosphate phosphatase (MN6PP)
   H2O + D-Mannose 6-phosphate => D-Mannose + Phosphate  (cytosol)
   Genes: KJGGLKMO_00241 or KJGGLKMO_02590 or KJGGLKMO_03144 or KJGGLKMO_04651

163. Hexokinase (D-mannose:ATP) (HEX4), EC 2.7.1.1, 2.7.1.7
   ATP + D-Mannose => ADP + H+ + D-Mannose 6-phosphate  (cytosol)

164. Phosphomannomutase (PMANM), EC 5.4.2.8
   D-Mannose 1-phosphate <=> D-Mannose 6-phosphate  (cytosol)
   Genes: KJGGLKMO_01251 or KJGGLKMO_01272

165. 1-O-Methyl-Beta-D-glucuronidase (METGLCUR)
   H2O + 1-O-methyl-Beta-D-glucuronate => D-Glucuronate + Methanol  (cytosol)

166. D-mannonate hydrolyase (MNNH), EC 4.2.1.8
   D-Mannonate => 2-Dehydro-3-deoxy-D-gluconate + H2O  (cytosol)
   Genes: KJGGLKMO_01429 or KJGGLKMO_03653

167. 2-Oxobutanoate formate lyase (OBTFL), EC 2.3.1.54
   2-Oxobutanoate + Coenzyme A => Formate + Propanoyl-CoA  (cytosol)
   Genes: KJGGLKMO_03598 or (KJGGLKMO_02134 and KJGGLKMO_02135) or (KJGGLKMO_02536 and KJGGLKMO_03207) or (KJGGLKMO_03207 and KJGGLKMO_03208) or (KJGGLKMO_03207 and KJGGLKMO_03208 and KJGGLKMO_04034)

168. Ring 1,2-phenylacetyl-CoA epoxidase (NADPH) (PACCOAE)
   H+ + Nicotinamide adenine dinucleotide phosphate - reduced + O2 + Phenylacetyl-CoA => H2O + Nicotinamide adenine dinucleotide phosphate + Ring 1,2-epoxyphenylacetyl-CoA  (cytosol)

169. Ring 1,2-epoxyphenylacetyl-CoA isomerase (oxepin-CoA forming) (REPHACCOAI)
   Ring 1,2-epoxyphenylacetyl-CoA <=> 2-oxepin-2(3H)-ylideneacetyl-CoA  (cytosol)

170. Oxepin-CoA hydrolase/ 3-oxo-5,6-dehydrosuberyl-CoA semialdehyde dehydrogenase (NADP+) (OXCOAHDH)
   2-oxepin-2(3H)-ylideneacetyl-CoA + 2 H2O + Nicotinamide adenine dinucleotide phosphate => 3-oxo-5,6-dehydrosuberyl-CoA + 2 H+ + Nicotinamide adenine dinucleotide phosphate - reduced  (cytosol)

171. 3-oxo-5,6-dehydrosuberyl-CoA thiolase (OXDHCOAT), EC 2.3.1.223
   3-oxo-5,6-dehydrosuberyl-CoA + Coenzyme A => 2,3-dehydroadipyl-CoA + Acetyl-CoA  (cytosol)

172. 2,3-dehydroadipyl-CoA hydratase (DHACOAH), EC 4.2.1.17
   2,3-dehydroadipyl-CoA + H2O <=> (3S)-3-Hydroxyadipyl-CoA  (cytosol)
   Genes: KJGGLKMO_01573 or KJGGLKMO_04672

173. 3-hydroxyadipyl-CoA dehydrogenase (NAD+) (HADPCOADH3), EC 1.1.1.157, 1.1.1.35
   (3S)-3-Hydroxyadipyl-CoA + Nicotinamide adenine dinucleotide <=> H+ + Nicotinamide adenine dinucleotide - reduced + 3-Oxoadipyl-CoA  (cytosol)

174. Acetyl-CoA:acetoacetyl-CoA transferase (ACACCT), EC 2.8.3.8, 2.8.3.9
   Acetoacetate + Acetyl-CoA => Acetoacetyl-CoA + Acetate  (cytosol)
   Genes: KJGGLKMO_00344

175. Acetyl-CoA:hexanoate-CoA transferase (HXCT), EC 2.8.3.8
   Acetyl-CoA + Hexanoate (n-C6:0) => Acetate + Hexanoyl-CoA (n-C6:0CoA)  (cytosol)
   Genes: KJGGLKMO_00580

176. Phosphoglycolate phosphatase (PGLYCP), EC 3.1.3.18
   2-Phosphoglycolate + H2O => Glycolate + Phosphate  (cytosol)
   Genes: KJGGLKMO_02931

177. Glycolate oxidase (GLYCTO3)
   Glycolate + Menaquinone 8 => Glyoxylate + Menaquinol 8  (cytosol)
   Genes: KJGGLKMO_00352

178. Propane-1,2-diol:NADP+ 1-oxidoreductase (PPDOy), EC 1.1.1
   H+ + D-Lactaldehyde + Nicotinamide adenine dinucleotide phosphate - reduced => (R)-Propane-1,2-diol + Nicotinamide adenine dinucleotide phosphate  (cytosol)
   Genes: KJGGLKMO_04791

179. Phenylpropanoate Dioxygenase (PPPNDO), EC 1.14.12.19
   H+ + Nicotinamide adenine dinucleotide - reduced + O2 + Phenylpropanoate => Cis-3-(3-carboxyethyl)-3,5-cyclohexadiene-1,2-diol + Nicotinamide adenine dinucleotide  (cytosol)
   Genes: KJGGLKMO_03998 and KJGGLKMO_03999 and KJGGLKMO_04000 and KJGGLKMO_04002

180. 2,3-dihydroxyphenylpropionate dehydrogenase (DHPPD), EC 1.3.1.87
   Cis-3-(3-carboxyethyl)-3,5-cyclohexadiene-1,2-diol + Nicotinamide adenine dinucleotide => 3-(2,3-Dihydroxyphenyl)propanoate + H+ + Nicotinamide adenine dinucleotide - reduced  (cytosol)
   Genes: KJGGLKMO_04001

181. Ribose 1-phosphokinase (R1PK)
   ATP + Alpha-D-Ribose 1-phosphate => ADP + H+ + D-Ribose 1,5-bisphosphate  (cytosol)

182. Ribose-1,5-bisphosphokinase (R15BPK), EC 2.7.4.23
   ATP + D-Ribose 1,5-bisphosphate => ADP + 5-Phospho-alpha-D-ribose 1-diphosphate  (cytosol)
   Genes: KJGGLKMO_04307

183. Ribose 5-phosphate phosphatase (R5PPpp)
   H2O + Alpha-D-Ribose 5-phosphate => Phosphate + D-Ribose  (periplasm)
   Genes: KJGGLKMO_01781 or KJGGLKMO_04260

184. L-rhamnose isomerase (RMI), EC 5.3.1.14
   L-Rhamnose <=> L-Rhamnulose  (cytosol)
   Genes: KJGGLKMO_04538

185. Rhamnulokinase (RMK), EC 2.7.1.5
   ATP + L-Rhamnulose => ADP + H+ + L-Rhamnulose 1-phosphate  (cytosol)
   Genes: KJGGLKMO_04537

186. Ribulose-5-Phosphate Phosphatase (RU5PP)
   H2O + D-Ribulose 5-phosphate => Phosphate + D-Ribulose  (cytosol)
   Genes: KJGGLKMO_01533

187. Sucrose hydrolyzing enzyme (SUCR), EC 2.4.1.10, 2.4.1.4, 2.4.1.9, 3.2.1.10, 3.2.1.20, 3.2.1.26, 3.2.1.48
   H2O + Sucrose => D-Fructose + D-Glucose  (cytosol)
   Genes: KJGGLKMO_00867

188. D Tagatose 1 phosphate kinase (TAG1PK)
   ATP + D-Tagatose-1-phosphate => ADP + 3 H+ + D-Tagatose 1,6-biphosphate  (cytosol)
   Genes: KJGGLKMO_00244

189. L(+)-tartrate dehydratase (TARTD), EC 4.2.1.32
   L-tartrate => H2O + Oxaloacetate  (cytosol)
   Genes: KJGGLKMO_02466 or (KJGGLKMO_02465 and KJGGLKMO_02466)

190. Taurine dioxygenase (TAUDO), EC 1.14.11.17
   2-Oxoglutarate + O2 + Taurine => Aminoacetaldehyde + CO2 + H+ + Sulfite + Succinate  (cytosol)
   Genes: KJGGLKMO_01769

191. Tricarballylate oxidase (TCBO)
   Ubiquinone-8 + Tricarballylate => Cis-Aconitate + Ubiquinol-8  (cytosol)
   Genes: KJGGLKMO_02992 and KJGGLKMO_02993

192. Alpha,alpha-trehalase (periplasm) (TREHpp), EC 3.2.1.28
   H2O + Trehalose => 2 D-Glucose  (periplasm)
   Genes: KJGGLKMO_00884

193. UDP-N-acetyl-D-galactosamine pyrophosphohydrolase (periplasm) (UACGALPpp), EC 3.6.1.45
   H2O + UDP-N-acetyl-D-galactosamine => N-Acetyl-D-galactosamine 1-phosphate + 2 H+ + UMP  (periplasm)
   Genes: KJGGLKMO_01892

194. N-acetyl-D-galactosamine 1-phosphatase (periplasm) (ACGAL1PPpp), EC 3.1.3.10
   N-Acetyl-D-galactosamine 1-phosphate + H2O => N-Acetyl-D-galactosamine + Phosphate  (periplasm)

195. UDP-N-acetyl-D-glucosamine pyrophosphohydrolase (periplasm) (UACGAMPpp), EC 3.6.1.45
   H2O + UDP-N-acetyl-D-glucosamine => N-Acetyl-D-glucosamine 1-phosphate + 2 H+ + UMP  (periplasm)
   Genes: KJGGLKMO_01892

196. N-acetyl-D-glucosamine 1-phosphatase (periplasm) (ACGAM1PPpp), EC 3.1.3.10
   N-Acetyl-D-glucosamine 1-phosphate + H2O => N-Acetyl-D-glucosamine + Phosphate  (periplasm)

197. UDPgalactose pyrophosphohydrolase (UDPGALPpp), EC 3.6.1.45
   H2O + UDPgalactose => Alpha-D-Galactose 1-phosphate + 2 H+ + UMP  (periplasm)
   Genes: KJGGLKMO_01892

198. D-galactose 1-phosphatase (GAL1PPpp), EC 3.1.3.94
   Alpha-D-Galactose 1-phosphate + H2O => D-Galactose + Phosphate  (periplasm)
   Genes: KJGGLKMO_03351

199. UDPglucose pyrophosphohydrolase (UDPGPpp), EC 3.6.1.45, 3.6.1.8, 3.6.1.9
   H2O + UDPglucose => D-Glucose 1-phosphate + 2 H+ + UMP  (periplasm)
   Genes: KJGGLKMO_01892

200. UDP-D-glucuronate pyrophosphohydrolase (periplasm) (UGLCURPpp)
   H2O + UDP-D-glucuronate => D-Glucuronate 1-phosphate + 2 H+ + UMP  (periplasm)
   Genes: KJGGLKMO_01892

201. Glucuronate 1-phosphate phosphatase (periplasm) (GUR1PPpp)
   D-Glucuronate 1-phosphate + H2O => D-Glucuronate + Phosphate  (periplasm)

202. Uridine hydrolase (URIH), EC 3.2.2.3
   H2O + Uridine => D-Ribose + Uracil  (cytosol)
   Genes: KJGGLKMO_02073 or KJGGLKMO_03550

203. Acyl-CoA dehydrogenase (pentanoyl-CoA) (VCOAD)
   Flavin adenine dinucleotide oxidized + Pentanoyl-CoA <=> Flavin adenine dinucleotide reduced + Pent-2-enoyl-CoA  (cytosol)

204. Xylose isomerase (XYLI1), EC 5.3.1.5
   D-Xylose <=> D-Xylulose  (cytosol)
   Genes: KJGGLKMO_02763

205. Xylulokinase (XYLK), EC 2.7.1.17
   ATP + D-Xylulose => ADP + H+ + D-Xylulose 5-phosphate  (cytosol)
   Genes: KJGGLKMO_02764 or KJGGLKMO_03515

206. Gamma-glutamyl-gamma aminobutyric acid dehydrogenase (GGGABADr), EC 1.2.1.-
   Gamma-glutamyl-gamma-butyraldehyde + H2O + Nicotinamide adenine dinucleotide phosphate <=> Gamma-glutamyl-gamma aminobutyric acid + 2 H+ + Nicotinamide adenine dinucleotide phosphate - reduced  (cytosol)
   Genes: KJGGLKMO_01698

207. Gamma-glutamyl-gamma-aminobutyric acid hydrolase (GGGABAH), EC 3.5.1.94
   Gamma-glutamyl-gamma aminobutyric acid + H2O => 4-Aminobutanoate + L-Glutamate  (cytosol)
   Genes: KJGGLKMO_01700

208. Gamma glutamyl putrescine synthase (GGPTRCS), EC 6.3.1.11
   ATP + L-Glutamate + Putrescine => ADP + Gamma-glutamyl-putrescine + H+ + Phosphate  (cytosol)
   Genes: KJGGLKMO_01701

209. Gamma glutamyl putrescine oxidase (GGPTRCO)
   Gamma-glutamyl-putrescine + H2O + O2 => Gamma-glutamyl-gamma-butyraldehyde + Hydrogen peroxide + Ammonium  (cytosol)
   Genes: KJGGLKMO_01697